Membrane Lipid Metabolism in an organism or community that the file does not name
Subsystem of SRR9275493.asm1 (Gibbons-Lab/2021_microbiome_course_data), a genome-scale metabolic model of an organism or community that the file does not name. It holds 34 reactions and 4 genes.
The model file names no subsystems; reactions are grouped by the subsystem or pathway that their identifiers have in BiGG, VMH, KEGG or MetaCyc, so a group may be only a fragment of its pathway.

1. Acetyl-CoA C-acyltransferase (hexanoyl-CoA) (r), EC 2.3.1.9
   Acetyl-CoA + Hexanoyl-CoA (n-C6:0CoA) <=> 3-Oxooctanoyl-CoA + Coenzyme A  (cytosol)
   MetaNetX MNXR95197

2. 3-hydroxyacyl-CoA dehydrogenase (3-oxooctanoyl-CoA), EC 1.1.1.211, 1.1.1.35
   3-Oxooctanoyl-CoA + H+ + Nicotinamide adenine dinucleotide - reduced <=> (S)-3-Hydroxyoctanoyl-CoA + Nicotinamide adenine dinucleotide  (cytosol)
   Genes: k141_75_24
   Rhea 31195, 31196; KEGG R04745; MetaNetX MNXR100544

3. 3-hydroxyacyl-CoA dehydratase (3-hydroxyoctanoyl-CoA), EC 4.2.1.17, 4.2.1.74
   (S)-3-Hydroxyoctanoyl-CoA <=> H2O + Trans-Oct-2-enoyl-CoA  (cytosol)
   Genes: k141_75_24
   Rhea 31199, 31200; KEGG R04746; MetaNetX MNXR97888

4. Acyl-CoA dehydrogenase (octanoyl-CoA), EC 1.3.3.6, 1.3.8.7, 1.3.8.8, 1.3.99.-, 1.3.99.3
   Flavin adenine dinucleotide oxidized + Octanoyl-CoA (n-C8:0CoA) <=> Flavin adenine dinucleotide reduced + Trans-Oct-2-enoyl-CoA  (cytosol)
   Rhea 30943, 30944; KEGG R03777; MetaNetX MNXR95304

5. 3-hydroxyacyl-CoA dehydrogenase (3-oxooctanoyl-CoA), EC 1.1.1.211, 1.1.1.35
   (S)-3-Hydroxyoctanoyl-CoA + Nicotinamide adenine dinucleotide => 3-Oxooctanoyl-CoA + H+ + Nicotinamide adenine dinucleotide - reduced  (cytosol)
   Genes: k141_75_24
   Rhea 31195, 31196; KEGG R04745; MetaNetX MNXR100544

6. Acetyl-CoA carboxylase, EC 6.4.1.2
   Acetyl-CoA + ATP + Bicarbonate => ADP + H+ + Malonyl CoA + Phosphate  (cytosol)
   Genes: k141_59_12 or k141_59_13 or (k141_59_12 and k141_59_13)
   Rhea 11308, 11309; KEGG R00742; MetaNetX MNXR95219

7. Malonyl-CoA-ACP transacylase, EC 2.3.1.-, 2.3.1.0, 2.3.1.39, 2.3.1.85, 2.3.1.86
   Acyl carrier protein + Malonyl CoA <=> Coenzyme A + Malonyl-[acyl-carrier protein]  (cytosol)
   Genes: k141_59_11
   KEGG R01626; MetaNetX MNXR101421

8. Acyl-CoA dehydrogenase (decanoyl-CoA), EC 1.3.99.3
   Decanoyl-CoA (n-C10:0CoA) + Flavin adenine dinucleotide oxidized <=> Trans-Dec-2-enoyl-CoA + Flavin adenine dinucleotide reduced  (cytosol)
   MetaNetX MNXR95298

9. 3-hydroxyacyl-CoA dehydratase (3-hydroxydecanoyl-CoA), EC 4.2.1.17, 4.2.1.74
   (S)-3-Hydroxydecanoyl-CoA <=> Trans-Dec-2-enoyl-CoA + H2O  (cytosol)
   Genes: k141_75_24
   Rhea 31191, 31192; KEGG R04744; MetaNetX MNXR97889

10. 3-cis-2-trans-enoyl-CoA isomerase, EC 5.3.3.8
   Tetradecenoyl-CoA (n-C14:1CoA) <=> Trans-Tetradec-2-enoyl-CoA  (cytosol)
   Genes: k141_75_24
   MetaNetX MNXR96940

11. 3-hydroxyacyl-CoA dehydratase (3-hydroxytetradecanoyl-CoA), EC 4.2.1.17, 4.2.1.74
   (S)-3-Hydroxytetradecanoyl-CoA <=> H2O + Trans-Tetradec-2-enoyl-CoA  (cytosol)
   Genes: k141_75_24
   Rhea 31171, 31172; KEGG R04740; MetaNetX MNXR97891

12. 3-cis-2-trans-enoyl-CoA isomerase, EC 5.3.3.8
   Hexadecenoyl-CoA (n-C16:1CoA) <=> Trans-Hexadec-2-enoyl-CoA  (cytosol)
   Genes: k141_75_24
   MetaNetX MNXR96941

13. 3-hydroxyacyl-CoA dehydratase (3-hydroxyhexadecanoyl-CoA), EC 4.2.1.17, 4.2.1.74
   (S)-3-Hydroxyhexadecanoyl-CoA <=> H2O + Trans-Hexadec-2-enoyl-CoA  (cytosol)
   Genes: k141_75_24
   Rhea 31163, 31164; KEGG R04738; MetaNetX MNXR97892

14. 3-cis-2-trans-enoyl-CoA isomerase, EC 5.3.3.8
   Octadecenoyl-CoA (n-C18:1CoA) <=> Trans-Octadec-2-enoyl-CoA  (cytosol)
   Genes: k141_75_24
   MetaNetX MNXR96942

15. 3-hydroxyacyl-CoA dehydratase (3-hydroxyoctadecanoyl-CoA), EC 4.2.1.134, 4.2.1.17
   (S)-3-Hydroxyoctadecanoyl-CoA <=> H2O + Trans-Octadec-2-enoyl-CoA  (cytosol)
   Genes: k141_75_24
   MetaNetX MNXR97893

16. 3-hydroxyacyl-CoA dehydrogenase (3-hydroxyacyl-CoA dehydrogenase (3-oxovaleryl-CoA))
   3-Ocopentanoyl-CoA + H+ + Nicotinamide adenine dinucleotide - reduced <=> 3-Hydroxypentoyl-CoA + Nicotinamide adenine dinucleotide  (cytosol)
   Genes: k141_75_24
   MetaNetX MNXR100745

17. 3-hydroxyacyl-CoA dehydratase (3-hydroxypentanoyl-CoA)
   3-Hydroxypentoyl-CoA <=> H2O + Pent-2-enoyl-CoA  (cytosol)
   Genes: k141_75_24
   MetaNetX MNXR105198

18. 3-hydroxyacyl-CoA dehydratase (3-hydroxybutanoyl-CoA), EC 4.2.1.150, 4.2.1.17, 4.2.1.55
   (S)-3-Hydroxybutanoyl-CoA <=> Crotonoyl-CoA + H2O  (cytosol)
   Genes: k141_75_24
   Rhea 26558, 26559; KEGG R03026; MetaNetX MNXR97883

19. 3-hydroxyacyl-CoA dehydratase (3-hydroxyhexanoyl-CoA), EC 4.2.1.17, 4.2.1.74
   (S)-3-Hydroxyhexanoyl-CoA <=> H2O + Trans-Hex-2-enoyl-CoA  (cytosol)
   Genes: k141_75_24
   Rhea 30547, 30548; KEGG R04749; MetaNetX MNXR97886

20. 3-hydroxyacyl-CoA dehydratase (3-hydroxydodecanoyl-CoA), EC 4.2.1.17, 4.2.1.74
   (S)-3-Hydroxydodecanoyl-CoA <=> Trans-Dodec-2-enoyl-CoA + H2O  (cytosol)
   Genes: k141_75_24
   Rhea 31075, 31076; KEGG R04170; MetaNetX MNXR97890

21. 3-hydroxyacyl-CoA dehydrogenase (acetoacetyl-CoA), EC 1.1.1.35
   Acetoacetyl-CoA + H+ + Nicotinamide adenine dinucleotide - reduced <=> (S)-3-Hydroxybutanoyl-CoA + Nicotinamide adenine dinucleotide  (cytosol)
   Genes: k141_75_24
   Rhea 30799, 30800; KEGG R01975; MetaNetX MNXR100541

22. 3-hydroxyacyl-CoA dehydrogenase (acetoacetyl-CoA), EC 1.1.1.35
   (S)-3-Hydroxybutanoyl-CoA + Nicotinamide adenine dinucleotide => Acetoacetyl-CoA + H+ + Nicotinamide adenine dinucleotide - reduced  (cytosol)
   Genes: k141_75_24
   Rhea 30799, 30800; KEGG R01975; MetaNetX MNXR100541

23. 3-hydroxyacyl-CoA dehydrogenase (3-oxohexanoyl-CoA), EC 1.1.1.211, 1.1.1.35
   3-Oxohexanoyl-CoA + H+ + Nicotinamide adenine dinucleotide - reduced <=> (S)-3-Hydroxyhexanoyl-CoA + Nicotinamide adenine dinucleotide  (cytosol)
   Genes: k141_75_24
   Rhea 31143, 31144; KEGG R04748; MetaNetX MNXR100543

24. 3-hydroxyacyl-CoA dehydrogenase (3-oxohexanoyl-CoA), EC 1.1.1.211, 1.1.1.35
   (S)-3-Hydroxyhexanoyl-CoA + Nicotinamide adenine dinucleotide => 3-Oxohexanoyl-CoA + H+ + Nicotinamide adenine dinucleotide - reduced  (cytosol)
   Genes: k141_75_24
   Rhea 31143, 31144; KEGG R04748; MetaNetX MNXR100543

25. 3-hydroxyacyl-CoA dehydrogenase (3-oxodecanoyl-CoA), EC 1.1.1.211, 1.1.1.35
   3-Oxodecanoyl-CoA + H+ + Nicotinamide adenine dinucleotide - reduced <=> (S)-3-Hydroxydecanoyl-CoA + Nicotinamide adenine dinucleotide  (cytosol)
   Genes: k141_75_24
   Rhea 31187, 31188; KEGG R04743; MetaNetX MNXR100545

26. 3-hydroxyacyl-CoA dehydrogenase (3-oxodecanoyl-CoA), EC 1.1.1.211, 1.1.1.35
   (S)-3-Hydroxydecanoyl-CoA + Nicotinamide adenine dinucleotide => 3-Oxodecanoyl-CoA + H+ + Nicotinamide adenine dinucleotide - reduced  (cytosol)
   Genes: k141_75_24
   Rhea 31187, 31188; KEGG R04743; MetaNetX MNXR100545

27. 3-hydroxyacyl-CoA dehydrogenase (3-oxododecanoyl-CoA), EC 1.1.1.211, 1.1.1.35
   3-Oxododecanoyl-CoA + H+ + Nicotinamide adenine dinucleotide - reduced <=> (S)-3-Hydroxydodecanoyl-CoA + Nicotinamide adenine dinucleotide  (cytosol)
   Genes: k141_75_24
   Rhea 31179, 31180; KEGG R04741; MetaNetX MNXR100546

28. 3-hydroxyacyl-CoA dehydrogenase (3-oxododecanoyl-CoA), EC 1.1.1.211, 1.1.1.35
   (S)-3-Hydroxydodecanoyl-CoA + Nicotinamide adenine dinucleotide => 3-Oxododecanoyl-CoA + H+ + Nicotinamide adenine dinucleotide - reduced  (cytosol)
   Genes: k141_75_24
   Rhea 31179, 31180; KEGG R04741; MetaNetX MNXR100546

29. 3-hydroxyacyl-CoA dehydrogenase (3-oxotetradecanoyl-CoA), EC 1.1.1.211, 1.1.1.35
   3-Oxotetradecanoyl-CoA + H+ + Nicotinamide adenine dinucleotide - reduced <=> (S)-3-Hydroxytetradecanoyl-CoA + Nicotinamide adenine dinucleotide  (cytosol)
   Genes: k141_75_24
   Rhea 31167, 31168; KEGG R04739; MetaNetX MNXR100547

30. 3-hydroxyacyl-CoA dehydrogenase (3-oxotetradecanoyl-CoA), EC 1.1.1.211, 1.1.1.35
   (S)-3-Hydroxytetradecanoyl-CoA + Nicotinamide adenine dinucleotide => 3-Oxotetradecanoyl-CoA + H+ + Nicotinamide adenine dinucleotide - reduced  (cytosol)
   Genes: k141_75_24
   Rhea 31167, 31168; KEGG R04739; MetaNetX MNXR100547

31. 3-hydroxyacyl-CoA dehydrogenase (3-oxohexadecanoyl-CoA), EC 1.1.1.211, 1.1.1.35
   3-Oxohexadecanoyl-CoA + H+ + Nicotinamide adenine dinucleotide - reduced <=> (S)-3-Hydroxyhexadecanoyl-CoA + Nicotinamide adenine dinucleotide  (cytosol)
   Genes: k141_75_24
   Rhea 31159, 31160; KEGG R04737; MetaNetX MNXR100548

32. 3-hydroxyacyl-CoA dehydrogenase (3-oxohexadecanoyl-CoA), EC 1.1.1.211, 1.1.1.35
   (S)-3-Hydroxyhexadecanoyl-CoA + Nicotinamide adenine dinucleotide => 3-Oxohexadecanoyl-CoA + H+ + Nicotinamide adenine dinucleotide - reduced  (cytosol)
   Genes: k141_75_24
   Rhea 31159, 31160; KEGG R04737; MetaNetX MNXR100548

33. 3-hydroxyacyl-CoA dehydrogenase (3-oxooctadecanoyl-CoA), peroxisomal, EC 1.1.1.35
   3-Oxooctadecanoyl-CoA + H+ + Nicotinamide adenine dinucleotide - reduced <=> (S)-3-Hydroxyoctadecanoyl-CoA + Nicotinamide adenine dinucleotide  (cytosol)
   Genes: k141_75_24
   MetaNetX MNXR100549

34. 3-hydroxyacyl-CoA dehydrogenase (3-oxooctadecanoyl-CoA), EC 1.1.1.35
   (S)-3-Hydroxyoctadecanoyl-CoA + Nicotinamide adenine dinucleotide => 3-Oxooctadecanoyl-CoA + H+ + Nicotinamide adenine dinucleotide - reduced  (cytosol)
   Genes: k141_75_24
   MetaNetX MNXR100549

Genes: k141_59_12, k141_59_13, k141_75_24, k141_59_11